Folate biosynthesis - Shewanella sp. ANA-3
KEGG pathway shn00790
Organism: Shewanella sp. ANA-3 (Prokaryotes > Bacteria > other Gammaproteobacteria > Shewanella)
Genes are placed on KEGG's reference pathway by orthology. The organism may not use every step.
Class: Metabolism > Metabolism of cofactors and vitamins

[Tetrahydrofolate biosynthesis, GTP => THF (module M00126, complete in this genome)]
1. GTP => Formamidopyrimidine nucleoside triphosphate. GTP + H2O <=> Formamidopyrimidine nucleoside triphosphate (R00428, EC 3.5.4.16). Catalysed by GTP cyclohydrolase IA: Shewana3_3775.
2. Formamidopyrimidine nucleoside triphosphate => 2,5-Diaminopyrimidine nucleoside triphosphate. Formamidopyrimidine nucleoside triphosphate + H2O <=> 2,5-Diaminopyrimidine nucleoside triphosphate + Formate (R05046, EC 3.5.4.16). Catalysed by GTP cyclohydrolase IA: Shewana3_3775.
3. 2,5-Diaminopyrimidine nucleoside triphosphate <=> 2,5-Diamino-6-(5'-triphosphoryl-3',4'-trihydroxy-2'-oxopentyl)-amino-4-oxopyrimidine (R05048, EC 3.5.4.16). Catalysed by GTP cyclohydrolase IA: Shewana3_3775.
4. 2,5-Diamino-6-(5'-triphosphoryl-3',4'-trihydroxy-2'-oxopentyl)-amino-4-oxopyrimidine => 7,8-Dihydroneopterin 3'-triphosphate. 7,8-Dihydroneopterin 3'-triphosphate + H2O <=> 2,5-Diamino-6-(5'-triphosphoryl-3',4'-trihydroxy-2'-oxopentyl)-amino-4-oxopyrimidine (R04639, EC 3.5.4.16). Catalysed by GTP cyclohydrolase IA: Shewana3_3775.
5. 7,8-Dihydroneopterin 3'-triphosphate => Dihydroneopterin phosphate. Reaction R04638. No gene is listed for this step.
6. Dihydroneopterin phosphate => 7,8-Dihydroneopterin. Reaction R04621. No gene is listed for this step.
* Alternative to steps 5-6: 7,8-Dihydroneopterin 3'-triphosphate => 7,8-Dihydroneopterin. 7,8-Dihydroneopterin 3'-triphosphate + 3 H2O <=> 7,8-Dihydroneopterin + 3 Orthophosphate (R04620, EC 3.1.3.1). Catalysed by alkaline phosphatase: Shewana3_3446, Shewana3_3540, Shewana3_3539; alkaline phosphatase D: Shewana3_3482.
7. 7,8-Dihydroneopterin => 6-(Hydroxymethyl)-7,8-dihydropterin. 7,8-Dihydroneopterin <=> Glycolaldehyde + 6-(Hydroxymethyl)-7,8-dihydropterin (R03504, EC 4.1.2.25). Catalysed by 7,8-dihydroneopterin aldolase/epimerase/oxygenase: Shewana3_3081.
8. 6-(Hydroxymethyl)-7,8-dihydropterin => 6-Hydroxymethyl-7,8-dihydropterin diphosphate. ATP + 6-(Hydroxymethyl)-7,8-dihydropterin <=> AMP + 6-Hydroxymethyl-7,8-dihydropterin diphosphate (R03503, EC 2.7.6.3). Catalysed by 2-amino-4-hydroxy-6-hydroxymethyldihydropteridine diphosphokinase: Shewana3_3080, Shewana3_3407.
9. From the product of step 7: 6-(Hydroxymethyl)-7,8-dihydropterin => Dihydropteroate. 6-(Hydroxymethyl)-7,8-dihydropterin + 4-Aminobenzoate <=> Dihydropteroate + H2O (R03066, EC 2.5.1.15). Catalysed by dihydropteroate synthase: Shewana3_1024.
10. From the product of step 8: 6-Hydroxymethyl-7,8-dihydropterin diphosphate => Dihydropteroate. 6-Hydroxymethyl-7,8-dihydropterin diphosphate + 4-Aminobenzoate <=> Diphosphate + Dihydropteroate (R03067, EC 2.5.1.15). Catalysed by dihydropteroate synthase: Shewana3_1024.
11. Dihydropteroate => Dihydrofolate. ATP + Dihydropteroate + L-Glutamate <=> ADP + Orthophosphate + Dihydrofolate (R02237, EC 6.3.2.12, 6.3.2.17). Catalysed by dihydrofolate synthase / folylpolyglutamate synthase: Shewana3_1480.
12. Dihydrofolate <=> Tetrahydrofolate. Tetrahydrofolate + NAD+ <=> Dihydrofolate + NADH + H+ (R00936, EC 1.5.1.3). Catalysed by dihydrofolate reductase: Shewana3_3214; dihydromonapterin reductase / dihydrofolate reductase: Shewana3_3507. Alternatively: Tetrahydrofolate + NADP+ <=> Dihydrofolate + NADPH + H+ (R00939, EC 1.5.1.3). Catalysed by dihydrofolate reductase: Shewana3_3214; dihydromonapterin reductase / dihydrofolate reductase: Shewana3_3507.

[Molybdenum cofactor biosynthesis, GTP => molybdenum cofactor (module M00880, complete in this genome)]
1. GTP => (8S)-3',8-Cyclo-7,8-dihydroguanosine 5'-triphosphate. GTP + S-Adenosyl-L-methionine + Reduced acceptor <=> (8S)-3',8-Cyclo-7,8-dihydroguanosine 5'-triphosphate + 5'-Deoxyadenosine + L-Methionine + Acceptor (R09394, EC 4.1.99.22). Catalysed by GTP 3',8-cyclase: Shewana3_4082, Shewana3_0274.
2. (8S)-3',8-Cyclo-7,8-dihydroguanosine 5'-triphosphate => Precursor Z. (8S)-3',8-Cyclo-7,8-dihydroguanosine 5'-triphosphate + H2O <=> Precursor Z + Diphosphate (R11372, EC 4.6.1.17). Catalysed by cyclic pyranopterin monophosphate synthase: Shewana3_0275.
3. Precursor Z => Molybdopterin. Precursor Z + 2 Thiocarboxy-[sulfur-carrier protein] <=> Molybdopterin + 2 Sulfur-carrier protein (R09395, EC 2.8.1.12). Catalysed by molybdopterin synthase catalytic subunit: Shewana3_0277.
4. Molybdopterin => Adenylated molybdopterin. ATP + Molybdopterin <=> Diphosphate + Adenylated molybdopterin (R09726, EC 2.7.7.75). Catalysed by molybdopterin adenylyltransferase: Shewana3_0070.
5. Adenylated molybdopterin => Molybdoenzyme molybdenum cofactor. Adenylated molybdopterin + Molybdate <=> Molybdoenzyme molybdenum cofactor + AMP + H2O (R09735, EC 2.10.1.1). Catalysed by molybdopterin molybdotransferase: Shewana3_0131, Shewana3_4081.

[PreQ1 biosynthesis, GTP => 7-Aminomethyl-7-deazaguanine (module M00988, partly present)]
1. GTP => Formamidopyrimidine nucleoside triphosphate. Reaction R00428 (Shewana3_3775), as in step 1 of module M00126.
2. Formamidopyrimidine nucleoside triphosphate => 2,5-Diaminopyrimidine nucleoside triphosphate. Reaction R05046 (Shewana3_3775), as in step 2 of module M00126.
3. 2,5-Diaminopyrimidine nucleoside triphosphate => 2,5-Diamino-6-(5'-triphosphoryl-3',4'-trihydroxy-2'-oxopentyl)-amino-4-oxopyrimidine. Reaction R05048 (Shewana3_3775), as in step 3 of module M00126.
4. 2,5-Diamino-6-(5'-triphosphoryl-3',4'-trihydroxy-2'-oxopentyl)-amino-4-oxopyrimidine => 7,8-Dihydroneopterin 3'-triphosphate. Reaction R04639 (Shewana3_3775), as in step 4 of module M00126.
5. 7,8-Dihydroneopterin 3'-triphosphate => 6-Carboxy-5,6,7,8-tetrahydropterin. Reaction R09959. No gene is listed for this step.
6. 6-Carboxy-5,6,7,8-tetrahydropterin => 7-Carboxy-7-carbaguanine. 6-Carboxy-5,6,7,8-tetrahydropterin <=> 7-Carboxy-7-carbaguanine + Ammonia (R10002, EC 4.3.99.3). Catalysed by 7-carboxy-7-deazaguanine synthase: Shewana3_2163.
7. 7-Carboxy-7-carbaguanine => 7-Cyano-7-carbaguanine. 2 ATP + Ammonia + 7-Carboxy-7-carbaguanine <=> 2 AMP + 2 Diphosphate + 7-Cyano-7-carbaguanine (R09978, EC 6.3.4.20). Catalysed by 7-cyano-7-deazaguanine synthase: Shewana3_2164.
8. 7-Cyano-7-carbaguanine => 7-Aminomethyl-7-carbaguanine. 7-Aminomethyl-7-carbaguanine + 2 NADP+ <=> 7-Cyano-7-carbaguanine + 2 NADPH + 2 H+ (R07605, EC 1.7.1.13). Catalysed by 7-cyano-7-deazaguanine reductase: Shewana3_2835.

[Further reactions]
* GTP => 2,5-Diamino-6-(5-phospho-D-ribosylamino)pyrimidin-4(3H)-one. GTP + 4 H2O <=> Formate + 2,5-Diamino-6-(5-phospho-D-ribosylamino)pyrimidin-4(3H)-one + 2 Orthophosphate (R00425, EC 3.5.4.25). Catalysed by GTP cyclohydrolase II: Shewana3_2600; 3,4-dihydroxy 2-butanone 4-phosphate synthase / GTP cyclohydrolase II: Shewana3_1098.
* 7,8-Dihydroneopterin 3'-triphosphate <=> 7,8-Dihydromonapterin 3'-triphosphate (R11082, EC 5.1.99.7). Catalysed by D-erythro-7,8-dihydroneopterin triphosphate epimerase: Shewana3_1543.
* 7,8-Dihydroneopterin => 7,8-Dihydroxanthopterin. 7,8-Dihydroneopterin + Oxygen <=> 7,8-Dihydroxanthopterin + Formate + Glycolaldehyde (R11037, EC 1.13.11.81). Catalysed by 7,8-dihydroneopterin aldolase/epimerase/oxygenase: Shewana3_3081.
* 7,8-Dihydroneopterin <=> 7,8-Dihydromonapterin (R11073, EC 5.1.99.8). Catalysed by 7,8-dihydroneopterin aldolase/epimerase/oxygenase: Shewana3_3081.
* 7,8-Dihydromonapterin => 5,6,7,8-Tetrahydromonapterin. 5,6,7,8-Tetrahydromonapterin + NADP+ <=> 7,8-Dihydromonapterin + NADPH + H+ (R11019, EC 1.5.1.50). Catalysed by dihydromonapterin reductase / dihydrofolate reductase: Shewana3_3507.
* Dihydrofolate <=> Folate. Dihydrofolate + NAD+ <=> Folate + NADH + H+ (R02235, EC 1.5.1.3). Catalysed by dihydrofolate reductase: Shewana3_3214.
* Folate => Tetrahydrofolate. Tetrahydrofolate + 2 NAD+ <=> Folate + 2 NADH + 2 H+ (R00937, EC 1.5.1.3). Catalysed by dihydrofolate reductase: Shewana3_3214.
* Tetrahydrofolate <=> THF-L-glutamate. ATP + Tetrahydrofolate + L-Glutamate <=> ADP + Orthophosphate + THF-L-glutamate (R00942, EC 6.3.2.17). Catalysed by dihydrofolate synthase / folylpolyglutamate synthase: Shewana3_1480.
* Folate => Tetrahydrofolate. Tetrahydrofolate + 2 NADP+ <=> Folate + 2 NADPH + 2 H+ (R00940, EC 1.5.1.3). Catalysed by dihydrofolate reductase: Shewana3_3214.
* Dihydrofolate <=> Folate. Dihydrofolate + NADP+ <=> Folate + NADPH + H+ (R02236, EC 1.5.1.3). Catalysed by dihydrofolate reductase: Shewana3_3214.
* Tetrahydrobiopterin => 4a-Hydroxytetrahydrobiopterin. L-Phenylalanine + Tetrahydrobiopterin + Oxygen <=> L-Tyrosine + 4a-Hydroxytetrahydrobiopterin (R07211, EC 1.14.16.1). Catalysed by phenylalanine-4-hydroxylase: Shewana3_2781.
* 4a-Hydroxytetrahydrobiopterin => Dihydrobiopterin. 4a-Hydroxytetrahydrobiopterin <=> Dihydrobiopterin + H2O (R04734, EC 4.2.1.96). Catalysed by 4a-hydroxytetrahydrobiopterin dehydratase: Shewana3_2780.
* 7,8-Dihydrobiopterin => Tetrahydrobiopterin. Tetrahydrobiopterin + NADP+ <=> 7,8-Dihydrobiopterin + NADPH + H+ (R11765, EC 1.5.1.3). Catalysed by dihydrofolate reductase: Shewana3_3214.
* Molybdoenzyme molybdenum cofactor => Guanylyl molybdenum cofactor. Molybdoenzyme molybdenum cofactor + GTP <=> Guanylyl molybdenum cofactor + Diphosphate (R11581, EC 2.7.7.77). Catalysed by molybdenum cofactor guanylyltransferase: Shewana3_4080.
* Molybdoenzyme molybdenum cofactor => Cytidylyl molybdenum cofactor. Molybdoenzyme molybdenum cofactor + CTP <=> Cytidylyl molybdenum cofactor + Diphosphate (R11582, EC 2.7.7.76). Catalysed by molybdenum cofactor cytidylyltransferase: Shewana3_1495.
* Chorismate => 4-Amino-4-deoxychorismate. Chorismate + L-Glutamine <=> 4-Amino-4-deoxychorismate + L-Glutamate (R01716, EC 2.6.1.85). Catalysed by para-aminobenzoate synthetase component II: Shewana3_0606; para-aminobenzoate synthetase component I: Shewana3_2303.
* 4-Amino-4-deoxychorismate => 4-Aminobenzoate. 4-Amino-4-deoxychorismate <=> 4-Aminobenzoate + Pyruvate (R05553, EC 4.1.3.38). Catalysed by 4-amino-4-deoxychorismate lyase: Shewana3_1764.
* THF-polyglutamate <=> THF-polyglutamate. ATP + THF-polyglutamate(n) + L-Glutamate <=> ADP + Orthophosphate + THF-polyglutamate(n+1) (R04241, EC 6.3.2.17). Catalysed by dihydrofolate synthase / folylpolyglutamate synthase: Shewana3_1480.

[Modules complete in this genome]
* Tetrahydrofolate biosynthesis, GTP => THF (M00126)
* Molybdenum cofactor biosynthesis, GTP => molybdenum cofactor (M00880)
